One subsystem of blankName (saracardoso/Metabolic_Models), a genome-scale metabolic model of Homo sapiens: 3 reactions and 1 gene.

1. Pyrophasphatase (Dephospho Coenzyme A, Extracellular)
   H2O + dephospho-CoA → AMP + 2 H+ + phosphopantetheine  (extracellular) Closed in the default model.

2. Phosphatase, Extracellular
   H2O + phosphopantetheine → Pi + pantetheine  (extracellular) Closed in the default model.

3. Phosphopantothenate-Cysteine Ligase, EC 3.1.3.4
   ATP + cysteine + D-4-phosphopantothenate → (R)-4-phosphopantothenoyl-cysteine + AMP + H+ + PPi  (cytosol)
   Genes: PPCS Closed in the default model.

Subsystem: CoA synthesis